Pentose phosphate pathway in Acinetobacter baumannii strain 470.1864
Subsystem of iCN718 strain model 470.1864, a genome-scale metabolic model of Acinetobacter baumannii strain 470.1864. It holds 11 reactions and 9 genes.

1. Phosphopentomutase 2 (deoxyribose), EC 5.4.2.7
   2-Deoxy-D-ribose 1-phosphate <=> 2-Deoxy-D-ribose 5-phosphate  (cytosol)

2. Deoxyribose-phosphate aldolase, EC 4.1.2.4
   2-Deoxy-D-ribose 5-phosphate => Acetaldehyde + Glyceraldehyde 3-phosphate  (cytosol)

3. Transketolase, EC 2.2.1.1
   Alpha-D-Ribose 5-phosphate + D-Xylulose 5-phosphate <=> Glyceraldehyde 3-phosphate + Sedoheptulose 7-phosphate  (cytosol)
   Genes: ABAYE2116

4. Transketolase, EC 2.2.1.1
   D-Erythrose 4-phosphate + D-Xylulose 5-phosphate <=> D-Fructose 6-phosphate + Glyceraldehyde 3-phosphate  (cytosol)
   Genes: ABAYE2116

5. Transaldolase, EC 2.2.1.2
   Glyceraldehyde 3-phosphate + Sedoheptulose 7-phosphate <=> D-Erythrose 4-phosphate + D-Fructose 6-phosphate  (cytosol)
   Genes: ABAYE1510

6. Gluconokinase, EC 2.7.1.12
   ATP C10H12N5O13P3 + D-Gluconate => 6-Phospho-D-gluconate + ADP C10H12N5O10P2 + H+  (cytosol)
   Genes: ABAYE3278

7. 6-phosphogluconate dehydratase, EC 4.2.1.12
   6-Phospho-D-gluconate => 2-Dehydro-3-deoxy-D-gluconate 6-phosphate + H2O  (cytosol)
   Genes: ABAYE3281

8. 2-dehydro-3-deoxy-phosphogluconate aldolase, EC 4.1.2.14, 4.1.2.55
   2-Dehydro-3-deoxy-D-gluconate 6-phosphate => Glyceraldehyde 3-phosphate + Pyruvate  (cytosol)
   Genes: ABAYE3280

9. Phosphopentomutase, EC 5.4.2, 5.4.2.2, 5.4.2.7
   Alpha-D-Ribose 1-phosphate <=> Alpha-D-Ribose 5-phosphate  (cytosol)
   Genes: ABAYE2928 or ABAYE3800

10. Ribose-5-phosphate isomerase, EC 5.3.1.6
   Alpha-D-Ribose 5-phosphate <=> D-Ribulose 5-phosphate  (cytosol)
   Genes: ABAYE1650

11. Ribulose 5-phosphate 3-epimerase, EC 5.1.3.1
   D-Ribulose 5-phosphate <=> D-Xylulose 5-phosphate  (cytosol)
   Genes: ABAYE3114

Genes: ABAYE3114, ABAYE1650, ABAYE2116, ABAYE1510, ABAYE3280, ABAYE3278, ABAYE3281, ABAYE2928, ABAYE3800